Pathway: Integrated stress response (ISR) signaling pathway - Thermococcus sp. P6
KEGG pathway thy04156
Organism: Thermococcus sp. P6 (Prokaryotes > Archaea > Methanobacteriota > Thermococcus)
The steps and any description are KEGG's general ones. This genome's genes are matched to them by orthology.
Class: Cellular Processes > Cell growth and death

Genes:
- A3L12_01785: translation initiation factor IF-2 subunit alpha [K03237]
- A3L12_00515: translation initiation factor IF-2 subunit beta [K03238]
- A3L12_03440: translation initiation factor IF-2 subunit gamma [K03242]
- A3L12_05125: translation initiation factor IF-2B subunit alpha [K03680]
- A3L12_01690: tRNA-Met [K14230]
- A3L12_05560: tRNA-Met [K14230]
- A3L12_06825: tRNA-Met [K14230]
- A3L12_03015: thermosome subunit [K04077; EC 5.6.1.7]
- A3L12_07710: thermosome subunit [K04077; EC 5.6.1.7]
